One subsystem of Path2Models BMID000000141185, a genome-scale metabolic model of Mycoplasma hyopneumoniae (strain J / ATCC 25934 / NCTC 10110): 3 reactions and 1 gene.
The model assigns no subsystems; reactions are grouped by the KEGG pathway of their KEGG reaction, so a group may be only a fragment of its pathway. Arrows are two-way because the pipeline did not curate directions.

reaction | equation | compartment | EC | gene rule | PMID
R05657 | 1-phenanthrol + CH3-R <-> L-argininium(1+) + 1-methoxyphenanthrene | intracellular | 2.1.1.- | rsmD | -
R09180 | CH3-R + 1-Hydroxy-6-methoxypyrene <-> 1,6-Dimethoxypyrene + L-argininium(1+) | intracellular | 2.1.1.- | rsmD | -
R09177 | H(+) + S-adenosyl-L-homocysteine + 1-Methoxypyrene <-> S-adenosyl-L-methionine + 1-Hydroxypyrene | intracellular | 2.1.1.- | rsmD | -

Subsystem: Polycyclic aromatic hydrocarbon degradation